Cysteine and methionine metabolism in an organism or community that the file does not name
Subsystem of Faecalibacterium_0 (cgj-tang/MAMBO_MCMC_run), a genome-scale metabolic model of an organism or community that the file does not name. It holds 11 reactions and 11 genes.
The model file names no subsystems; reactions are grouped by the subsystem or pathway that their identifiers have in BiGG, VMH, KEGG or MetaCyc, so a group may be only a fragment of its pathway.

1. O-Acetyl-L-homoserine acetate-lyase (adding methanethiol) (rxn06078_c0)
   H2S2O3 + O-Acetyl-L-homoserine + trdrd => Acetate + Sulfite + Homocysteine + trdox  (cytosol_0)
   Genes: (kb|g.1372.peg.1218) or (kb|g.1372.peg.1070)

2. 5-Methyltetrahydrofolate:L-homocysteine S-methyltransferase (rxn00693_c0), EC 2.1.1.13
   Homocysteine + 5-Methyltetrahydrofolate <=> L-Methionine + Tetrahydrofolate  (cytosol_0)
   Genes: (kb|g.1372.peg.1651) or (kb|g.1372.peg.1190)

3. ATP:L-methione S-adenosyltransferase (rxn00126_c0), EC 2.5.1.6
   H2O + ATP + L-Methionine => Phosphate + PPi + S-Adenosyl-L-methionine  (cytosol_0)
   Genes: kb|g.1372.peg.2659

4. O-Acetyl-L-homoserine acetate-lyase (adding methanethiol) (rxn00952_c0), EC 2.5.1.49, 4.2.99.10
   H2S + O-Acetyl-L-homoserine => Acetate + H+ + Homocysteine  (cytosol_0)
   Genes: (kb|g.1372.peg.1218) or (kb|g.1372.peg.1070)

5. S-Adenosylmethioninamine:putrescine 3-aminopropyltransferase (rxn01406_c0), EC 2.5.1.16
   Putrescine + S-Adenosylmethioninamine => H+ + 5-Methylthioadenosine + Spermidine  (cytosol_0)
   Genes: kb|g.1372.peg.27

6. Methylthioadenosine methylthioribohydrolase (rxn01021_c0), EC 3.2.2.16, 3.2.2.9
   H2O + 5-Methylthioadenosine <=> Adenine + 5-Methylthio-D-ribose  (cytosol_0)
   Genes: (kb|g.1372.peg.1411) and (kb|g.1372.peg.1411)

7. S-Adenosyl-L-homocysteine homocysteinylribohydrolase (rxn00143_c0), EC 3.2.2.9
   H2O + S-Adenosyl-homocysteine <=> Adenine + S-Ribosylhomocysteine  (cytosol_0)
   Genes: (kb|g.1372.peg.1411) and (kb|g.1372.peg.1411)

8. Succinyl-CoA:L-homoserine O-succinyltransferase (rxn01304_c0), EC 2.3.1.46
   Succinyl-CoA + L-Homoserine => CoA + O-Succinyl-L-homoserine  (cytosol_0)
   Genes: kb|g.1372.peg.1031

9. O-Succinyl-L-homoserine succinate-lyase (adding cysteine) (rxn05957_c0), EC 2.5.1.-, 2.5.1.48
   H2S + O-Succinyl-L-homoserine => Succinate + H+ + Homocysteine  (cytosol_0)
   Genes: (kb|g.1372.peg.1218) or (kb|g.1372.peg.1070)

10. serine O-acetyltransferase (rxn00423_c0), EC 2.3.1.30
   Acetyl-CoA + L-Serine => CoA + O-Acetyl-L-serine  (cytosol_0)
   Genes: kb|g.1372.peg.2218

11. O3-Acetyl-L-serine acetate-lyase (adding hydrogen sulfide) (rxn00649_c0), EC 2.5.1.47, 2.5.1.65
   H2S + O-Acetyl-L-serine => Acetate + H+ + L-Cysteine  (cytosol_0)
   Genes: (kb|g.1372.peg.1507) or (kb|g.1372.peg.1582)